One subsystem of AGORA2 Staphylococcus aureus subsp aureus VRS10, a genome-scale metabolic model of Staphylococcus aureus subsp aureus VRS10, version 2.01: 4 reactions and 4 genes.

1. Adenine Phosphoribosyltransferase, EC 2.4.2.7, 2.4.2.8
   Adenine + 5-Phospho-alpha-D-ribose 1-diphosphate → AMP + Diphosphate  (cytosol)
   Genes: MQS_RS13460
   Rhea 16612; KEGG R00190; MetaNetX MNXR95482

2. Guanine Phosphoribosyltransferase, EC 2.4.2.22, 2.4.2.7, 2.4.2.8
   Guanine + 5-Phospho-alpha-D-ribose 1-diphosphate → GMP + Diphosphate  (cytosol)
   Genes: MQS_RS07850
   Rhea 25427; KEGG R01229; MetaNetX MNXR100409

3. Hypoxanthine Phosphoribosyltransferase (Hypoxanthine), EC 2.4.2.8
   Hypoxanthine + 5-Phospho-alpha-D-ribose 1-diphosphate → IMP + Diphosphate  (cytosol)
   Genes: MQS_RS07850
   Rhea 17976; KEGG R01132; MetaNetX MNXR100752

4. uracil phosphoribosyltransferase, EC 2.4.2.9
   5-Phospho-alpha-D-ribose 1-diphosphate + uracil → Diphosphate + UMP  (cytosol)
   Genes: (MQS_RS10990 or MQS_RS15995) and MQS_RS10990
   KEGG R00966; MetaNetX MNXR105142

Subsystem: Nucleotide salvage pathway